One subsystem of AGORA2 Alistipes indistinctus ERR2221377, a genome-scale metabolic model of Alistipes indistinctus ERR2221377, version 2.01: 7 reactions and 6 genes.

- 5-amino-1-(5-phospho-D-ribosyl)imidazole + H2O → 4-Amino-5-hydroxymethyl-2-methylpyrimidine + glycolaldehyde + 0.5 O2 + phosphate in the cytosol. 4-amino-5-hydroxymethyl-2-methylpyrimidine synthetase, encoded by ERR2221377.contigs.RAST.CDS.1167.
- 4-Amino-5-hydroxymethyl-2-methylpyrimidine + ATP → 4-Amino-2-methyl-5-phosphomethylpyrimidine + ADP + H+ in the cytosol. hydroxymethylpyrimidine kinase (ATP) (EC 2.7.1.49), encoded by ERR2221377.contigs.RAST.CDS.2077.
- 4-Amino-2-methyl-5-phosphomethylpyrimidine + ATP → 2-Methyl-4-amino-5-hydroxymethylpyrimidine diphosphate + ADP in the cytosol. phosphomethylpyrimidine kinase (EC 2.7.4.7), encoded by ERR2221377.contigs.RAST.CDS.2077.
- 2-Methyl-4-amino-5-hydroxymethylpyrimidine diphosphate + 4-Methyl-5-(2-phosphoethyl)-thiazole + H+ → Diphosphate + Thiamin monophosphate in the cytosol. thiamine-phosphate diphosphorylase (EC 2.5.1.3), encoded by ERR2221377.contigs.RAST.CDS.499.
- ATP + Thiamin monophosphate → ADP + Thiamine diphosphate in the cytosol. thiamine-phosphate kinase (EC 2.7.4.16), encoded by ERR2221377.contigs.RAST.CDS.2076 or ERR2221377.contigs.RAST.CDS.970.
- 5-amino-1-(5-phospho-D-ribosyl)imidazole + H2O + NAD+ → 4-Amino-2-methyl-5-phosphomethylpyrimidine + 2 Formate + 3 H+ + NADH in the cytosol. 4-amino-2-methyl-5-phosphomethylpyrimidine synthetase, no gene assigned.
- ATP + L-cysteine + 1-deoxy-D-xylulose 5-phosphate + L-tyrosine → 4-Hydroxy-benzyl alcohol + 4-Methyl-5-(2-phosphoethyl)-thiazole + L-alanine + AMP + CO2 + H2O + H+ + Diphosphate in the cytosol. thiazole phosphate synthesis, encoded by unknown genes and ERR2221377.contigs.RAST.CDS.498 and unknown genes.

Genes: ERR2221377.contigs.RAST.CDS.1167, ERR2221377.contigs.RAST.CDS.2077, ERR2221377.contigs.RAST.CDS.498, ERR2221377.contigs.RAST.CDS.2076, ERR2221377.contigs.RAST.CDS.970, ERR2221377.contigs.RAST.CDS.499

Subsystem: Thiamine metabolism